Transport, Inner Membrane in an organism or community that the file does not name (part 1 of 2)
Subsystem of EColiGenomeScale (ECGS) (klamt-lab/CommModelPy), a genome-scale metabolic model of an organism or community that the file does not name. It holds 321 reactions.
The model file names no subsystems; reactions are grouped by the subsystem or pathway that their identifiers have in BiGG, VMH, KEGG or MetaCyc, so a group may be only a fragment of its pathway.

1. 1,2 diacylglycerol transport via flipping (periplasm to cytoplasm, n-C12:0) (12DGR120tipp)
   1,2-Diacyl-sn-glycerol(didodecanoyl,n-C12:0) [periplasm] → 1,2-Diacyl-sn-glycerol(didodecanoyl,n-C12:0) [cytosol]

2. 1,2 diacylglycerol transport via flipping (periplasm to cytoplasm, n-C14:0) (12DGR140tipp)
   1,2-Diacyl-sn-glycerol(ditetradecanoyl,n-C14:0) [periplasm] → 1,2-Diacyl-sn-glycerol(ditetradecanoyl,n-C14:0) [cytosol]

3. 1,2 diacylglycerol transport via flipping (periplasm to cytoplasm, n-C14:1) (12DGR141tipp)
   1,2-Diacyl-sn-glycerol(ditetradec-7-enoyl,n-C14:1) [periplasm] → 1,2-Diacyl-sn-glycerol(ditetradec-7-enoyl,n-C14:1) [cytosol]

4. 1,2 diacylglycerol transport via flipping (periplasm to cytoplasm, n-C16:0) (12DGR160tipp)
   1,2-Diacyl-sn-glycerol(dihexadecanoyl,n-C16:0) [periplasm] → 1,2-Diacyl-sn-glycerol(dihexadecanoyl,n-C16:0) [cytosol]

5. 1,2 diacylglycerol transport via flipping (periplasm to cytoplasm, n-C16:1) (12DGR161tipp)
   1,2-Diacyl-sn-glycerol(dihexadec-9-enoyl,n-C16:1) [periplasm] → 1,2-Diacyl-sn-glycerol(dihexadec-9-enoyl,n-C16:1) [cytosol]

6. 1,2 diacylglycerol transport via flipping (periplasm to cytoplasm, n-C18:0) (12DGR180tipp)
   1,2-Diacyl-sn-glycerol(dioctadecanoyl,n-C18:0) [periplasm] → 1,2-Diacyl-sn-glycerol(dioctadecanoyl,n-C18:0) [cytosol]

7. 1,2 diacylglycerol transport via flipping (periplasm to cytoplasm, n-C18:1) (12DGR181tipp)
   1,2-Diacyl-sn-glycerol(dioctadec-11-enoyl,n-C18:1) [periplasm] → 1,2-Diacyl-sn-glycerol(dioctadec-11-enoyl,n-C18:1) [cytosol]

8. (R)-Propane-1,2-diol facilitated transport (12PPDRtpp)
   (R)-Propane-1,2-diol [periplasm] ⇌ (R)-Propane-1,2-diol [cytosol]

9. (S)-Propane-1,2-diol facilitated transport (12PPDStpp)
   (S)-Propane-1,2-diol [periplasm] ⇌ (S)-Propane-1,2-diol [cytosol]

10. 1,4-alpha-D-glucan transport via ABC system (14GLUCANabcpp)
   ATP [cytosol] + H2O [cytosol] + 1,4-alpha-D-glucan [periplasm] → 1,4-alpha-D-glucan [cytosol] + ADP [cytosol] + H+ [cytosol] + Phosphate [cytosol]

11. 2,3-diaminopropionate transport in via proton symport (23DAPPAt2pp)
   2,3-diaminopropionate [periplasm] + H+ [periplasm] → 2,3-diaminopropionate [cytosol] + H+ [cytosol]

12. 2-Acyl-sn-glycero-3-phosphatidate (n-C12:0) transporter via facilitated diffusion (2AGPA120tipp)
   2-dodecanoyl-sn-glycerol3-phosphate [periplasm] → 2-dodecanoyl-sn-glycerol3-phosphate [cytosol]

13. 2-Acyl-sn-glycero-3-phosphatidate (n-C14:0) transporter via facilitated diffusion (2AGPA140tipp)
   2-tetradecanoyl-sn-glycerol3-phosphate [periplasm] → 2-tetradecanoyl-sn-glycerol3-phosphate [cytosol]

14. 2-Acyl-sn-glycero-3-phosphatidate (n-C14:1) transporter via facilitated diffusion (2AGPA141tipp)
   2-tetradec-7-enoyl-sn-glycerol3-phosphate [periplasm] → 2-tetradec-7-enoyl-sn-glycerol3-phosphate [cytosol]

15. 2-Acyl-sn-glycero-3-phosphatidate (n-C16:0) transporter via facilitated diffusion (2AGPA160tipp)
   2-hexadecanoyl-sn-glycerol3-phosphate [periplasm] → 2-hexadecanoyl-sn-glycerol3-phosphate [cytosol]

16. 2-Acyl-sn-glycero-3-phosphatidate (n-C16:1) transporter via facilitated diffusion (2AGPA161tipp)
   2-hexadec-9-enoyl-sn-glycerol3-phosphate [periplasm] → 2-hexadec-9-enoyl-sn-glycerol3-phosphate [cytosol]

17. 2-Acyl-sn-glycero-3-phosphatidate (n-C18:0) transporter via facilitated diffusion (2AGPA180tipp)
   2-octadecanoyl-sn-glycerol3-phosphate [periplasm] → 2-octadecanoyl-sn-glycerol3-phosphate [cytosol]

18. 2-Acyl-sn-glycero-3-phosphatidate (n-C18:1) transporter via facilitated diffusion (2AGPA181tipp)
   2-octadec-11-enoyl-sn-glycerol3-phosphate [periplasm] → 2-octadec-11-enoyl-sn-glycerol3-phosphate [cytosol]

19. 2-Acyl-sn-glycero-3-phosphoethanolamine (n-C12:0) transporter via facilitated diffusion (2AGPE120tipp)
   2-Acyl-sn-glycero-3-phosphoethanolamine(n-C12:0) [periplasm] → 2-Acyl-sn-glycero-3-phosphoethanolamine(n-C12:0) [cytosol]

20. 2-Acyl-sn-glycero-3-phosphoethanolamine (n-C14:0) transporter via facilitated diffusion (2AGPE140tipp)
   2-Acyl-sn-glycero-3-phosphoethanolamine(n-C14:0) [periplasm] → 2-Acyl-sn-glycero-3-phosphoethanolamine(n-C14:0) [cytosol]

21. 2-Acyl-sn-glycero-3-phosphoethanolamine (n-C14:1) transporter via facilitated diffusion (2AGPE141tipp)
   2-Acyl-sn-glycero-3-phosphoethanolamine(n-C14:1) [periplasm] → 2-Acyl-sn-glycero-3-phosphoethanolamine(n-C14:1) [cytosol]

22. 2-Acyl-sn-glycero-3-phosphoethanolamine (n-C16:0) transporter via facilitated diffusion (2AGPE160tipp)
   2-Acyl-sn-glycero-3-phosphoethanolamine(n-C16:0) [periplasm] → 2-Acyl-sn-glycero-3-phosphoethanolamine(n-C16:0) [cytosol]

23. 2-Acyl-sn-glycero-3-phosphoethanolamine (n-C16:1) transporter via facilitated diffusion (2AGPE161tipp)
   2-Acyl-sn-glycero-3-phosphoethanolamine(n-C16:1) [periplasm] → 2-Acyl-sn-glycero-3-phosphoethanolamine(n-C16:1) [cytosol]

24. 2-Acyl-sn-glycero-3-phosphoethanolamine (n-C18:0) transporter via facilitated diffusion (2AGPE180tipp)
   2-Acyl-sn-glycero-3-phosphoethanolamine(n-C18:0) [periplasm] → 2-Acyl-sn-glycero-3-phosphoethanolamine(n-C18:0) [cytosol]

25. 2-Acyl-sn-glycero-3-phosphoethanolamine (n-C18:1) transporter via facilitated diffusion (2AGPE181tipp)
   2-Acyl-sn-glycero-3-phosphoethanolamine(n-C18:1) [periplasm] → 2-Acyl-sn-glycero-3-phosphoethanolamine(n-C18:1) [cytosol]

26. 2-Acyl-sn-glycero-3-phosphoglycerol (n-C12:0) transporter via facilitated diffusion (2AGPG120tipp)
   2-Acyl-sn-glycero-3-phosphoglycerol(n-C12:0) [periplasm] → 2-Acyl-sn-glycero-3-phosphoglycerol(n-C12:0) [cytosol]

27. 2-Acyl-sn-glycero-3-phosphoglycerol (n-C14:0) transporter via facilitated diffusion (2AGPG140tipp)
   2-Acyl-sn-glycero-3-phosphoglycerol(n-C14:0) [periplasm] → 2-Acyl-sn-glycero-3-phosphoglycerol(n-C14:0) [cytosol]

28. 2-Acyl-sn-glycero-3-phosphoglycerol (n-C14:1) transporter via facilitated diffusion (2AGPG141tipp)
   2-Acyl-sn-glycero-3-phosphoglycerol(n-C14:1) [periplasm] → 2-Acyl-sn-glycero-3-phosphoglycerol(n-C14:1) [cytosol]

29. 2-Acyl-sn-glycero-3-phosphoglycerol (n-C16:0) transporter via facilitated diffusion (2AGPG160tipp)
   2-Acyl-sn-glycero-3-phosphoglycerol(n-C16:0) [periplasm] → 2-Acyl-sn-glycero-3-phosphoglycerol(n-C16:0) [cytosol]

30. 2-Acyl-sn-glycero-3-phosphoglycerol (n-C16:1) transporter via facilitated diffusion (2AGPG161tipp)
   2-Acyl-sn-glycero-3-phosphoglycerol(n-C16:1) [periplasm] → 2-Acyl-sn-glycero-3-phosphoglycerol(n-C16:1) [cytosol]

31. 2-Acyl-sn-glycero-3-phosphoglycerol (n-C18:0) transporter via facilitated diffusion (2AGPG180tipp)
   2-Acyl-sn-glycero-3-phosphoglycerol(n-C18:0) [periplasm] → 2-Acyl-sn-glycero-3-phosphoglycerol(n-C18:0) [cytosol]

32. 2-Acyl-sn-glycero-3-phosphoglycerol (n-C18:1) transporter via facilitated diffusion (2AGPG181tipp)
   2-Acyl-sn-glycero-3-phosphoglycerol(n-C18:1) [periplasm] → 2-Acyl-sn-glycero-3-phosphoglycerol(n-C18:1) [cytosol]

33. 3-hydroxypropionate transport via proton symport (3HPPtpp)
   3-Hydroxypropanoate [cytosol] + H+ [cytosol] → 3-Hydroxypropanoate [periplasm] + H+ [periplasm]

34. 5-Dehydro-D-gluconate transport via proton symport, reversible (5DGLCNt2rpp)
   5-Dehydro-D-gluconate [periplasm] + H+ [periplasm] ⇌ 5-Dehydro-D-gluconate [cytosol] + H+ [cytosol]

35. 5-Methylthio-D-ribose transport via proton symport (5MTRtpp)
   5-Methylthio-D-ribose [cytosol] + H+ [cytosol] → 5-Methylthio-D-ribose [periplasm] + H+ [periplasm]

36. Acetoacetate transport via proton symport (ACACt2pp)
   Acetoacetate [periplasm] + H+ [periplasm] ⇌ Acetoacetate [cytosol] + H+ [cytosol]

37. Acetaldehyde reversible transport (ACALDtpp)
   Acetaldehyde [periplasm] ⇌ Acetaldehyde [cytosol]

38. N-Acetyl-D-glucosamine transport via PEP:Pyr PTS (ACGAptspp)
   Phosphoenolpyruvate [cytosol] + N-Acetyl-D-glucosamine [periplasm] → N-Acetyl-D-glucosamine6-phosphate [cytosol] + Pyruvate [cytosol]

39. Pyruvate reversible transport via proton symport (PYRt2rpp)
   H+ [periplasm] + Pyruvate [periplasm] ⇌ H+ [cytosol] + Pyruvate [cytosol]

40. N-acetyl-D-mannosamine transport via PTS (ACMANAptspp)
   Phosphoenolpyruvate [cytosol] + N-Acetyl-D-mannosamine [periplasm] → N-Acetyl-D-mannosamine6-phosphate [cytosol] + Pyruvate [cytosol]

41. N-acetylmuramate transport via PEP:Pyr PTS (ACMUMptspp)
   Phosphoenolpyruvate [cytosol] + N-Acetylmuramate [periplasm] → N-acetylmuramate6-phosphate [cytosol] + Pyruvate [cytosol]

42. N-acetylneuraminate proton symport (ACNAMt2pp)
   N-Acetylneuraminate [periplasm] + H+ [periplasm] → N-Acetylneuraminate [cytosol] + H+ [cytosol]

43. O-Acetyl-L-serine export via facilitated transport (ACSERtpp)
   O-Acetyl-L-serine [cytosol] → O-Acetyl-L-serine [periplasm]

44. Acetate reversible transport via proton symport (ACt2rpp)
   Acetate [periplasm] + H+ [periplasm] ⇌ Acetate [cytosol] + H+ [cytosol]

45. Na+/Acetate symport (ACt4pp)
   Acetate [periplasm] + Sodium [periplasm] → Acetate [cytosol] + Sodium [cytosol]

46. Adenine transport via proton symport (reversible) (ADEt2rpp)
   Adenine [periplasm] + H+ [periplasm] ⇌ Adenine [cytosol] + H+ [cytosol]

47. Adenosine transport in via proton symport (ADNt2pp)
   Adenosine [periplasm] + H+ [periplasm] → Adenosine [cytosol] + H+ [cytosol]

48. Adenosylcobalamin transport via ABC system (ADOCBLabcpp)
   ATP [cytosol] + H2O [cytosol] + Adenosylcobalamin [periplasm] → Adenosylcobalamin [cytosol] + ADP [cytosol] + H+ [cytosol] + Phosphate [cytosol]

49. 2-oxoglutarate reversible transport via symport (AKGt2rpp)
   2-Oxoglutarate [periplasm] + H+ [periplasm] ⇌ 2-Oxoglutarate [cytosol] + H+ [cytosol]

50. D-alanyl-D-alanine (DalaDala) transport via ABC system (ALAALAabcpp)
   ATP [cytosol] + H2O [cytosol] + D-Alanyl-D-alanine [periplasm] → ADP [cytosol] + D-Alanyl-D-alanine [cytosol] + H+ [cytosol] + Phosphate [cytosol]

51. L-alanine transport via ABC system (ALAabcpp)
   ATP [cytosol] + H2O [cytosol] + L-Alanine [periplasm] → ADP [cytosol] + L-Alanine [cytosol] + H+ [cytosol] + Phosphate [cytosol]

52. L-alanine transport in via proton symport (ALAt2pp)
   L-Alanine [periplasm] + H+ [periplasm] → L-Alanine [cytosol] + H+ [cytosol]

53. L-alanine transport in via sodium symport (ALAt4pp)
   L-Alanine [periplasm] + Sodium [periplasm] → L-Alanine [cytosol] + Sodium [cytosol]

54. Allantoin transport in via proton symport (ALLTNt2rpp)
   Allantoin [periplasm] + H+ [periplasm] ⇌ Allantoin [cytosol] + H+ [cytosol]

55. D-allose transport via ABC system (ALLabcpp)
   ATP [cytosol] + H2O [cytosol] + D-Allose [periplasm] → ADP [cytosol] + D-Allose [cytosol] + H+ [cytosol] + Phosphate [cytosol]

56. Aerobactin transport via ABC system (ARBTNabcpp)
   ATP [cytosol] + H2O [cytosol] + Aerobactin [periplasm] → ADP [cytosol] + Aerobactin [cytosol] + H+ [cytosol] + Phosphate [cytosol]

57. Arbutin transport via PEP:Pyr PTS (ARBTptspp)
   Phosphoenolpyruvate [cytosol] + Arbutin [periplasm] → Arbutin6-phosphate [cytosol] + Pyruvate [cytosol]

58. L-ascorbate transport via PEP:Pyr PTS (ASCBptspp)
   Phosphoenolpyruvate [cytosol] + L-Ascorbate [periplasm] → L-ascorbate-6-phosphate [cytosol] + Pyruvate [cytosol]

59. L-asparagine transport via ABC system (ASNabcpp)
   ATP [cytosol] + H2O [cytosol] + L-Asparagine [periplasm] → ADP [cytosol] + L-Asparagine [cytosol] + H+ [cytosol] + Phosphate [cytosol]

60. L-asparagine reversible transport via proton symport (ASNt2rpp)
   L-Asparagine [periplasm] + H+ [periplasm] ⇌ L-Asparagine [cytosol] + H+ [cytosol]

61. Arsenite efflux via ATP hydrolysis (ASO3t8pp), EC 3.6.3.16
   arsenite [cytosol] + ATP [cytosol] + H2O [cytosol] → ADP [cytosol] + H+ [cytosol] + Phosphate [cytosol] + arsenite [periplasm]

62. L-aspartate transport via ABC system (ASPabcpp), EC 3.6.3.21
   ATP [cytosol] + H2O [cytosol] + L-Aspartate [periplasm] → ADP [cytosol] + L-Aspartate [cytosol] + H+ [cytosol] + Phosphate [cytosol]

63. Aspartate transport via proton symport (2 H) (ASPt2_2pp)
   L-Aspartate [periplasm] + 2 H+ [periplasm] → L-Aspartate [cytosol] + 2 H+ [cytosol]

64. L-asparate transport via proton symport (3 H) (ASPt2_3pp)
   L-Aspartate [periplasm] + 3 H+ [periplasm] → L-Aspartate [cytosol] + 3 H+ [cytosol]

65. L-aspartate transport in via proton symport (ASPt2pp)
   L-Aspartate [periplasm] + H+ [periplasm] → L-Aspartate [cytosol] + H+ [cytosol]

66. Beta-alanine transport in via proton symport (BALAt2pp)
   beta-Alanine [periplasm] + H+ [periplasm] → beta-Alanine [cytosol] + H+ [cytosol]

67. Biotin transport via proton symport (BTNt2ipp)
   Biotin [periplasm] + H+ [periplasm] → Biotin [cytosol] + H+ [cytosol]

68. Butanesulfonate transport via ABC system (BUTSO3abcpp)
   ATP [cytosol] + H2O [cytosol] + butanesulfonate [periplasm] → ADP [cytosol] + butanesulfonate [cytosol] + H+ [cytosol] + Phosphate [cytosol]

69. Butyrate transport via proton symport, reversible (BUTt2rpp)
   Butyrate(n-C4:0) [periplasm] + H+ [periplasm] ⇌ Butyrate(n-C4:0) [cytosol] + H+ [cytosol]

70. Cobinamide transport via ABC system (uptake, periplasm) (CBIuabcpp), EC 3.6.3.33
   ATP [cytosol] + H2O [cytosol] + Cobinamide [periplasm] → ADP [cytosol] + Cobinamide [cytosol] + H+ [cytosol] + Phosphate [cytosol]

71. Cob(1)alamin transport via ABC system (CBL1abcpp), EC 3.6.3.33
   ATP [cytosol] + H2O [cytosol] + Cob(I)alamin [periplasm] → ADP [cytosol] + Cob(I)alamin [cytosol] + H+ [cytosol] + Phosphate [cytosol]

72. L-Cysteinylglycine (Cys-Gly) transport via ABC system (CGLYabcpp)
   ATP [cytosol] + H2O [cytosol] + Cys-Gly [periplasm] → ADP [cytosol] + Cys-Gly [cytosol] + H+ [cytosol] + Phosphate [cytosol]

73. Choline transport via ABC system (CHLabcpp)
   ATP [cytosol] + H2O [cytosol] + Choline [periplasm] → ADP [cytosol] + Choline [cytosol] + H+ [cytosol] + Phosphate [cytosol]

74. Choline transport via proton symport (CHLt2pp)
   Choline [periplasm] + H+ [periplasm] → Choline [cytosol] + H+ [cytosol]

75. Chitobiose transport via PEP:Pyr PTS (CHTBSptspp)
   Phosphoenolpyruvate [cytosol] + N,N#-diacetylchitobiose [periplasm] → diacetylchitobiose-6-phosphate [cytosol] + Pyruvate [cytosol]

76. CO2 transporter via diffusion (CO2tpp)
   CO2 [periplasm] ⇌ CO2 [cytosol]

77. Coprogen transport via ABC system (CPGNabcpp)
   ATP [cytosol] + H2O [cytosol] + coprogen [periplasm] → ADP [cytosol] + coprogen [cytosol] + H+ [cytosol] + Phosphate [cytosol]

78. L-carnitine transport via ABC system (CRNabcpp)
   ATP [cytosol] + H2O [cytosol] + L-Carnitine [periplasm] → ADP [cytosol] + L-Carnitine [cytosol] + H+ [cytosol] + Phosphate [cytosol]

79. L-carnitine outward transport (H+ antiport) (CRNt2rpp)
   L-Carnitine [periplasm] + H+ [periplasm] ⇌ L-Carnitine [cytosol] + H+ [cytosol]

80. Carnitine/butyrobetaine antiporter (CRNt7pp)
   gamma-butyrobetaine [cytosol] + L-Carnitine [periplasm] → L-Carnitine [cytosol] + gamma-butyrobetaine [periplasm]

81. Cytosine transport in via proton symport (CSNt2pp)
   Cytosine [periplasm] + H+ [periplasm] → Cytosine [cytosol] + H+ [cytosol]

82. Crotonobetaine transport via ABC system (CTBTabcpp)
   ATP [cytosol] + H2O [cytosol] + crotonobetaine [periplasm] → ADP [cytosol] + crotonobetaine [cytosol] + H+ [cytosol] + Phosphate [cytosol]

83. Cronobetaine outward transport (H+ antiport) (CTBTt2rpp)
   crotonobetaine [periplasm] + H+ [periplasm] ⇌ crotonobetaine [cytosol] + H+ [cytosol]

84. Cyanate transport via proton symport (CYNTt2pp)
   Cyanate [periplasm] + H+ [periplasm] → Cyanate [cytosol] + H+ [cytosol]

85. D-cysteine uptake via ABC system (CYSDabcpp)
   ATP [cytosol] + H2O [cytosol] + D-Cysteine [periplasm] → ADP [cytosol] + D-Cysteine [cytosol] + H+ [cytosol] + Phosphate [cytosol]

86. Cytidine transport in via proton symport (CYTDt2pp)
   Cytidine [periplasm] + H+ [periplasm] → Cytidine [cytosol] + H+ [cytosol]

87. Deoxyadenosine transport in via proton symport (DADNt2pp)
   Deoxyadenosine [periplasm] + H+ [periplasm] → Deoxyadenosine [cytosol] + H+ [cytosol]

88. D-alanine transport in via proton symport (DALAt2pp)
   D-Alanine [periplasm] + H+ [periplasm] → D-Alanine [cytosol] + H+ [cytosol]

89. M-diaminopimelic acid ABC transport (DAPabcpp)
   ATP [cytosol] + H2O [cytosol] + meso-2,6-Diaminoheptanedioate [periplasm] → meso-2,6-Diaminoheptanedioate [cytosol] + ADP [cytosol] + H+ [cytosol] + Phosphate [cytosol]

90. Deoxycytidine transport in via proton symport (DCYTt2pp)
   Deoxycytidine [periplasm] + H+ [periplasm] → Deoxycytidine [cytosol] + H+ [cytosol]

91. 2-dehydro-3-deoxy-D-gluconate transport via proton symport, reversible (DDGLCNt2rpp)
   2-Dehydro-3-deoxy-D-gluconate [periplasm] + H+ [periplasm] ⇌ 2-Dehydro-3-deoxy-D-gluconate [cytosol] + H+ [cytosol]

92. Deoxyguanosine transport in via proton symport (DGSNt2pp)
   Deoxyguanosine [periplasm] + H+ [periplasm] → Deoxyguanosine [cytosol] + H+ [cytosol]

93. Dihydroxyacetone transport via facilitated diffusion (DHAtpp)
   Dihydroxyacetone [periplasm] ⇌ Dihydroxyacetone [cytosol]

94. Deoxyinosine transport in via proton symport (DINSt2pp)
   Deoxyinosine [periplasm] + H+ [periplasm] → Deoxyinosine [cytosol] + H+ [cytosol]

95. Dimethyl sulfoxide transport via diffusion (DMSOtpp)
   Dimethylsulfoxide [periplasm] ⇌ Dimethylsulfoxide [cytosol]

96. D-serine transport in via proton symport (DSERt2pp)
   H+ [periplasm] + D-Serine [periplasm] → H+ [cytosol] + D-Serine [cytosol]

97. Deoxyuridine transport in via proton symport (DURIt2pp)
   Deoxyuridine [periplasm] + H+ [periplasm] → Deoxyuridine [cytosol] + H+ [cytosol]

98. Ethanolamine transport in via proton symport (ETHAt2pp)
   Ethanolamine [periplasm] + H+ [periplasm] → Ethanolamine [cytosol] + H+ [cytosol]

99. Ethanesulfonate transport via ABC system (ETHSO3abcpp)
   ATP [cytosol] + H2O [cytosol] + ethanesulfonate [periplasm] → ADP [cytosol] + ethanesulfonate [cytosol] + H+ [cytosol] + Phosphate [cytosol]

100. Ethanol reversible transport via diffusion (ETOHtrpp)
   Ethanol [periplasm] ⇌ Ethanol [cytosol]

101. Fructose-6-phosphate transport via phosphate antiport (F6Pt6_2pp)
   2 Phosphate [cytosol] + D-Fructose6-phosphate [periplasm] → D-Fructose6-phosphate [cytosol] + 2 Phosphate [periplasm]

102. Formaldehyde transport via diffusion (FALDtpp)
   Formaldehyde [periplasm] ⇌ Formaldehyde [cytosol]

103. Enterochelin transport (secretion) (FEENTERtpp)
   Enterochelin [cytosol] + H+ [periplasm] → H+ [cytosol] + Enterochelin [periplasm]

104. Fructoselysine transport via proton symport (FRULYSt2pp)
   fructoselysine [periplasm] + H+ [periplasm] → fructoselysine [cytosol] + H+ [cytosol]

105. D-fructuronate transport via proton symport, reversible (FRUURt2rpp)
   D-Fructuronate [periplasm] + H+ [periplasm] ⇌ D-Fructuronate [cytosol] + H+ [cytosol]

106. Fructose transport via PEP:Pyr PTS (f6p generating) (FRUpts2pp)
   Phosphoenolpyruvate [cytosol] + D-Fructose [periplasm] → D-Fructose6-phosphate [cytosol] + Pyruvate [cytosol]

107. D-fructose transport via PEP:Pyr PTS (FRUptspp)
   Phosphoenolpyruvate [cytosol] + D-Fructose [periplasm] → D-Fructose1-phosphate [cytosol] + Pyruvate [cytosol]

108. L-fucose transport via proton symport (FUCtpp)
   L-Fucose [periplasm] + H+ [periplasm] ⇌ L-Fucose [cytosol] + H+ [cytosol]

109. Fumarate transport via proton symport (2 H) (FUMt2_2pp)
   Fumarate [periplasm] + 2 H+ [periplasm] → Fumarate [cytosol] + 2 H+ [cytosol]

110. Fumarate transport via proton symport (3 H) (FUMt2_3pp)
   Fumarate [periplasm] + 3 H+ [periplasm] → Fumarate [cytosol] + 3 H+ [cytosol]

111. Sn-glycerol-3-phosphocholine transport via ABC system (G3PCabcpp)
   ATP [cytosol] + H2O [cytosol] + sn-Glycero-3-phosphocholine [periplasm] → ADP [cytosol] + sn-Glycero-3-phosphocholine [cytosol] + H+ [cytosol] + Phosphate [cytosol]

112. Sn-glycerol-3-phosphoethanolamine transport via ABC system (G3PEabcpp)
   ATP [cytosol] + H2O [cytosol] + sn-Glycero-3-phosphoethanolamine [periplasm] → ADP [cytosol] + sn-Glycero-3-phosphoethanolamine [cytosol] + H+ [cytosol] + Phosphate [cytosol]

113. Sn-glycerol-3-phosphoglycerol transport via ABC system (G3PGabcpp)
   ATP [cytosol] + H2O [cytosol] + Glycerophosphoglycerol [periplasm] → ADP [cytosol] + Glycerophosphoglycerol [cytosol] + H+ [cytosol] + Phosphate [cytosol]

114. Sn-glycerol-3-phosphoethanolamine transport via ABC system (G3PIabcpp)
   ATP [cytosol] + H2O [cytosol] + sn-Glycero-3-phospho-1-inositol [periplasm] → ADP [cytosol] + sn-Glycero-3-phospho-1-inositol [cytosol] + H+ [cytosol] + Phosphate [cytosol]

115. Sn-glycerol-3-phosphoserine transport via ABC system (G3PSabcpp)
   ATP [cytosol] + H2O [cytosol] + Glycerophosphoserine [periplasm] → ADP [cytosol] + Glycerophosphoserine [cytosol] + H+ [cytosol] + Phosphate [cytosol]

116. Glucose-6-phosphate transport via phosphate antiport (G6Pt6_2pp)
   2 Phosphate [cytosol] + D-Glucose6-phosphate [periplasm] → D-Glucose6-phosphate [cytosol] + 2 Phosphate [periplasm]

117. L-galactonate transport via proton symport (GALCTNLt2pp)
   L-Galactonate [periplasm] + H+ [periplasm] → L-Galactonate [cytosol] + H+ [cytosol]

118. D-galactonate transport via proton symport (GALCTNt2pp)
   D-Galactonate [periplasm] + H+ [periplasm] → D-Galactonate [cytosol] + H+ [cytosol]

119. D-galactarte transport via proton symport, reversible (GALCTt2rpp)
   D-Galactarate [periplasm] + H+ [periplasm] ⇌ D-Galactarate [cytosol] + H+ [cytosol]

120. Galactitol transport via PEP:Pyr PTS (GALTptspp)
   Phosphoenolpyruvate [cytosol] + Galactitol [periplasm] → Galactitol1-phosphate [cytosol] + Pyruvate [cytosol]

121. D-galacturonate transport via proton symport, reversible (GALURt2rpp)
   D-Galacturonate [periplasm] + H+ [periplasm] ⇌ D-Galacturonate [cytosol] + H+ [cytosol]

122. D-galactose transport via ABC system (GALabcpp), EC 3.6.3.17
   ATP [cytosol] + H2O [cytosol] + D-Galactose [periplasm] → ADP [cytosol] + D-Galactose [cytosol] + H+ [cytosol] + Phosphate [cytosol]

123. D-galactose transport in via proton symport (GALt2pp)
   D-Galactose [periplasm] + H+ [periplasm] → D-Galactose [cytosol] + H+ [cytosol]

124. D-Glucosamine 6-phosphate transport via phosphate antiport (GAM6Pt6_2pp)
   2 Phosphate [cytosol] + D-Glucosamine6-phosphate [periplasm] → D-Glucosamine6-phosphate [cytosol] + 2 Phosphate [periplasm]

125. D-glucosamine transport via PEP:Pyr PTS (GAMptspp)
   Phosphoenolpyruvate [cytosol] + D-Glucosamine [periplasm] → D-Glucosamine6-phosphate [cytosol] + Pyruvate [cytosol]

126. D-gluconate transport via proton symport, reversible (GLCNt2rpp)
   D-Gluconate [periplasm] + H+ [periplasm] ⇌ D-Gluconate [cytosol] + H+ [cytosol]

127. D-glucarate transport via proton symport, reversible (GLCRt2rpp)
   D-Glucarate [periplasm] + H+ [periplasm] ⇌ D-Glucarate [cytosol] + H+ [cytosol]

128. D-glucuronate transport via proton symport, reversible (GLCURt2rpp)
   D-Glucuronate [periplasm] + H+ [periplasm] ⇌ D-Glucuronate [cytosol] + H+ [cytosol]

129. D-glucose transport via ABC system (GLCabcpp), EC 3.6.3.17
   ATP [cytosol] + H2O [cytosol] + D-Glucose [periplasm] → ADP [cytosol] + D-Glucose [cytosol] + H+ [cytosol] + Phosphate [cytosol]

130. D-glucose transport via PEP:Pyr PTS (GLCptspp)
   Phosphoenolpyruvate [cytosol] + D-Glucose [periplasm] → D-Glucose6-phosphate [cytosol] + Pyruvate [cytosol]

131. D-glucose transport in via proton symport (GLCt2pp)
   D-Glucose [periplasm] + H+ [periplasm] → D-Glucose [cytosol] + H+ [cytosol]

132. L-glutamine transport via ABC system (GLNabcpp), EC 3.6.3.21
   ATP [cytosol] + H2O [cytosol] + L-Glutamine [periplasm] → ADP [cytosol] + L-Glutamine [cytosol] + H+ [cytosol] + Phosphate [cytosol]

133. L-glutamate transport via ABC system (GLUabcpp), EC 3.6.3.21
   ATP [cytosol] + H2O [cytosol] + L-Glutamate [periplasm] → ADP [cytosol] + L-Glutamate [cytosol] + H+ [cytosol] + Phosphate [cytosol]

134. 4-aminobutyrate/glutamate antiport (GLUABUTt7pp)
   4-Aminobutanoate [cytosol] + L-Glutamate [periplasm] ⇌ L-Glutamate [cytosol] + 4-Aminobutanoate [periplasm]

135. 4-aminobutyrate transport in via proton symport (ABUTt2pp)
   4-Aminobutanoate [periplasm] + H+ [periplasm] → 4-Aminobutanoate [cytosol] + H+ [cytosol]

136. L-glutamate transport via proton symport, reversible (GLUt2rpp)
   L-Glutamate [periplasm] + H+ [periplasm] ⇌ L-Glutamate [cytosol] + H+ [cytosol]

137. Na+/glutamate symport (GLUt4pp)
   L-Glutamate [periplasm] + Sodium [periplasm] → L-Glutamate [cytosol] + Sodium [cytosol]

138. Glyceraldehyde facilitated diffusion (GLYALDtpp)
   D-Glyceraldehyde [periplasm] ⇌ D-Glyceraldehyde [cytosol]

139. Glycine betaine transport via ABC system (GLYBabcpp)
   ATP [cytosol] + H2O [cytosol] + Glycinebetaine [periplasm] → ADP [cytosol] + Glycinebetaine [cytosol] + H+ [cytosol] + Phosphate [cytosol]

140. Glycine betaine transport via proton symport (GLYBt2pp)
   Glycinebetaine [periplasm] + H+ [periplasm] → Glycinebetaine [cytosol] + H+ [cytosol]

141. Sn-Glycerol 2-phosphate transport via ABC system (GLYC2Pabcpp)
   ATP [cytosol] + H2O [cytosol] + Glycerol2-phosphate [periplasm] → ADP [cytosol] + Glycerol2-phosphate [cytosol] + H+ [cytosol] + Phosphate [cytosol]

142. Sn-Glycerol 3-phosphate transport via ABC system (GLYC3Pabcpp), EC 3.6.3.20
   ATP [cytosol] + H2O [cytosol] + Glycerol3-phosphate [periplasm] → ADP [cytosol] + Glycerol3-phosphate [cytosol] + H+ [cytosol] + Phosphate [cytosol]

143. Glycerol-3-phosphate : phosphate antiporter (GLYC3Pt6pp)
   Phosphate [cytosol] + Glycerol3-phosphate [periplasm] → Glycerol3-phosphate [cytosol] + Phosphate [periplasm]

144. D-glycerate transport via proton symport, reversible (GLYCAt2rpp)
   (R)-Glycerate [periplasm] + H+ [periplasm] ⇌ (R)-Glycerate [cytosol] + H+ [cytosol]

145. Glycolate transport via proton symport, reversible (GLYCLTt2rpp)
   Glycolate [periplasm] + H+ [periplasm] ⇌ Glycolate [cytosol] + H+ [cytosol]

146. Glycolate transport via sodium symport (GLYCLTt4pp)
   Glycolate [periplasm] + Sodium [periplasm] → Glycolate [cytosol] + Sodium [cytosol]

147. Glycerol transport via channel (GLYCtpp)
   Glycerol [cytosol] ⇌ Glycerol [periplasm]

148. Glycine transport in via proton symport (GLYt2pp)
   Glycine [periplasm] + H+ [periplasm] → Glycine [cytosol] + H+ [cytosol]

149. Glycine transport in via sodium symport (GLYt4pp)
   Glycine [periplasm] + Sodium [periplasm] → Glycine [cytosol] + Sodium [cytosol]

150. Guanosine transport in via proton symport (GSNt2pp)
   Guanosine [periplasm] + H+ [periplasm] → Guanosine [cytosol] + H+ [cytosol]

151. Guanine transport in via proton symport (GUAt2pp)
   Guanine [periplasm] + H+ [periplasm] → Guanine [cytosol] + H+ [cytosol]

152. Guanine transport via diffusion (GUAtpp)
   Guanine [periplasm] ⇌ Guanine [cytosol]

153. H2O transport via diffusion (H2Otpp)
   H2O [periplasm] ⇌ H2O [cytosol]

154. H2s transport (H2St1pp)
   Hydrogensulfide [cytosol] → Hydrogensulfide [periplasm]

155. Hydrogen transport diffusion (H2tpp)
   H2 [periplasm] ⇌ H2 [cytosol]

156. 3-hydroxycinnamic acid transport via proton symport, reversible (HCINNMt2rpp)
   3-hydroxycinnamicacid [periplasm] + H+ [periplasm] ⇌ 3-hydroxycinnamicacid [cytosol] + H+ [cytosol]

157. Hexanoate transport via proton symport, reversible (HEXt2rpp)
   H+ [periplasm] + Hexanoate(n-C6:0) [periplasm] ⇌ H+ [cytosol] + Hexanoate(n-C6:0) [cytosol]

158. L-histidine transport via ABC system (HISabcpp), EC 3.6.3.21
   ATP [cytosol] + H2O [cytosol] + L-Histidine [periplasm] → ADP [cytosol] + H+ [cytosol] + L-Histidine [cytosol] + Phosphate [cytosol]

159. L-histidine reversible transport via proton symport (HISt2rpp)
   H+ [periplasm] + L-Histidine [periplasm] ⇌ H+ [cytosol] + L-Histidine [cytosol]

160. L-homoserineserine efflux via proton symport (HOMt2pp)
   L-Homoserine [cytosol] + H+ [periplasm] → H+ [cytosol] + L-Homoserine [periplasm]

161. 3-(3-hydroxyphenyl)propionate transport via proton symport, reversible (HPPPNt2rpp)
   3-(3-hydroxy-phenyl)propionate [periplasm] + H+ [periplasm] ⇌ 3-(3-hydroxy-phenyl)propionate [cytosol] + H+ [cytosol]

162. Hypoxanthine transport (HYXNtpp)
   Hypoxanthine [periplasm] ⇌ Hypoxanthine [cytosol]

163. L-idonate transport via proton symport, reversible (IDONt2rpp), EC 3.6.3
   H+ [periplasm] + L-Idonate [periplasm] ⇌ H+ [cytosol] + L-Idonate [cytosol]

164. L-isoleucine transport via ABC system (ILEabcpp)
   ATP [cytosol] + H2O [cytosol] + L-Isoleucine [periplasm] → ADP [cytosol] + H+ [cytosol] + L-Isoleucine [cytosol] + Phosphate [cytosol]

165. L-isoleucine reversible transport via proton symport (ILEt2rpp)
   H+ [periplasm] + L-Isoleucine [periplasm] ⇌ H+ [cytosol] + L-Isoleucine [cytosol]

166. Na+/myo-inositol symporter (INOSTt4pp)
   myo-Inositol [periplasm] + Sodium [periplasm] → myo-Inositol [cytosol] + Sodium [cytosol]

167. Inosine transport in via proton symport (INSt2pp)
   H+ [periplasm] + Inosine [periplasm] → H+ [cytosol] + Inosine [cytosol]